One subsystem of 2702.505 (emmamglass/bacterialvaginosis_interactions), a genome-scale metabolic model of Gardnerella vaginalis: 5 reactions and 6 genes.
The model file names no subsystems; reactions are grouped by the subsystem or pathway that their identifiers have in BiGG, VMH, KEGG or MetaCyc, so a group may be only a fragment of its pathway.
Identifiers like gvg:HMPREF0421_20527 are KEGG genes, often of other species, which seem to stand in for this genome's matching genes.

1. 2-Hydroxybutyrate:NAD+ oxidoreductase, EC 1.1.1.27
   2-Hydroxybutyrate + NAD <=> 2-Oxobutyrate + NADH + H+  (cytosol)
   Genes: gvg:HMPREF0421_20527 or gvh:HMPREF9231_0845

2. 2-Oxobutanoate formate lyase, EC 2.3.1.-, 2.3.1.54
   CoA + 2-Oxobutyrate <=> Formate + Propionyl-CoA  (cytosol)
   Genes: gvg:HMPREF0421_20633

3. PTAALT-RXN, EC 2.3.1.-, 2.3.1.222, 2.3.1.8
   Phosphate + Propionyl-CoA <=> CoA + Propionyl phosphate  (cytosol)
   Genes: gvh:HMPREF9231_0975

4. ATP:propanoate phosphotransferase, EC 2.7.2.1, 2.7.2.15
   Propionate + ATP <=> Propionyl phosphate + ADP  (cytosol)
   Genes: gvh:HMPREF9231_0976

5. Propane-1,2-diol:NAD+ oxidoreductase, EC 1.1.1.77
   1,2-Propanediol + NAD <=> L-Lactaldehyde + NADH + H+  (cytosol)
   Genes: gvh:HMPREF9231_0868

Genes: gvg:HMPREF0421_20527, gvh:HMPREF9231_0845, gvh:HMPREF9231_0868, gvg:HMPREF0421_20633, gvh:HMPREF9231_0976, gvh:HMPREF9231_0975

Subsystem: Propanoate metabolism